# Metabolic pathways - Sphingomonas donggukensis (part 5 of 6)
KEGG pathway sdon01100
Organism: Sphingomonas donggukensis (Prokaryotes > Bacteria > Alphaproteobacteria > Sphingomonas)
Derived from the reference map by orthology, which does not show that the pathway is active here.

## Further reactions
Retinol <=> Retinal. Retinol + NAD+ <=> Retinal + NADH + H+ (R02124, EC 1.1.1.1). Catalysed by S-(hydroxymethyl)glutathione dehydrogenase / alcohol dehydrogenase: M9980_04775, M9980_08725.
Links beta-Carotene and Zeaxanthin. beta-Carotene + 4 Reduced ferredoxin + 2 H+ + 2 Oxygen <=> Zeaxanthin + 4 Oxidized ferredoxin + 2 H2O (R09747, EC 1.14.15.24). Catalysed by beta-carotene 3-hydroxylase: M9980_11840.
CoA <=> Acyl-carrier protein. CoA + Apo-[acyl-carrier protein] <=> Adenosine 3',5'-bisphosphate + Acyl-carrier protein (R01625, EC 2.7.8.7). Catalysed by holo-[acyl-carrier protein] synthase: acpS (M9980_10410).
Pantetheine 4'-phosphate <=> Dephospho-CoA. Dephospho-CoA + H2O <=> Pantetheine 4'-phosphate + AMP (R03036, EC 3.6.1.9). Catalysed by nucleoside triphosphate diphosphatase: mazG (M9980_05215).
Acetoacetyl-CoA <=> Acetoacetate. Succinyl-CoA + Acetoacetate <=> Succinate + Acetoacetyl-CoA (R00410, EC 2.8.3.5). Catalysed by 3-oxoacid CoA-transferase subunit A: M9980_07355; 3-oxoacid CoA-transferase subunit B: M9980_07345.
Acetoacetyl-CoA <=> (S)-3-Hydroxybutanoyl-CoA. (S)-3-Hydroxybutanoyl-CoA + NADP+ <=> Acetoacetyl-CoA + NADPH + H+ (R01976, EC 1.1.1.157). Catalysed by 3-hydroxybutyryl-CoA dehydrogenase: M9980_10305.
(R)-3-Hydroxybutanoyl-CoA <=> Poly-beta-hydroxybutyrate. n (R)-3-Hydroxybutanoyl-CoA <=> Poly-beta-hydroxybutyrate + n CoA (R04254, EC 2.3.1.304). Catalysed by poly[(R)-3-hydroxyalkanoate] polymerase subunit PhaC: phaC (M9980_01470), M9980_01505, M9980_02350, M9980_08255.
Poly-beta-hydroxybutyrate <=> (R)-3-((R)-3-Hydroxybutanoyloxy)butanoate. Poly-beta-hydroxybutyrate + H2O <=> Poly[(R)-3-hydroxybutanoate]x + (R)-3-((R)-3-Hydroxybutanoyloxy)butanoate (R05118, EC 3.1.1.75). Catalysed by poly(3-hydroxybutyrate) depolymerase: phaZ (M9980_01825).
Propanoyl-CoA <=> 2-Methylacetoacetyl-CoA. Propanoyl-CoA + Acetyl-CoA <=> CoA + 2-Methylacetoacetyl-CoA (R00927, EC 2.3.1.16). Catalysed by acetyl-CoA acyltransferase: M9980_09570, M9980_13350, M9980_14180.
Propanoyl-CoA <=> Enzyme N6-(S-propyldihydrolipoyl)lysine. Propanoyl-CoA + Enzyme N6-(dihydrolipoyl)lysine <=> CoA + Enzyme N6-(S-propyldihydrolipoyl)lysine (R10998, EC 2.3.1.168). Catalysed by 2-oxoisovalerate dehydrogenase E2 component (dihydrolipoyl transacylase): M9980_14170.
2,5-Dichloro-4-oxohex-2-enedioate <=> 2,5-Dichloro-carboxymethylenebut-2-en-4-olide. 2,5-Dichloro-carboxymethylenebut-2-en-4-olide + H2O <=> 2,5-Dichloro-4-oxohex-2-enedioate (R06835, EC 3.1.1.45). Catalysed by carboxymethylenebutenolidase: M9980_12120.
L-Glutamate <=> L-Glutamine. L-Glutamine + H2O <=> L-Glutamate + Ammonia (R00256, EC 3.5.1.2, 6.3.5.5). Catalysed by carbamoyl-phosphate synthase large subunit: carB; carbamoyl-phosphate synthase small subunit: carA; phosphoribosylformylglycinamidine synthase subunit PurQ / glutaminase: purQ.
L-Glutamate <=> D-Glutamate (R00260, EC 5.1.1.3). Catalysed by glutamate racemase: murI (M9980_09160).
2-Oxoglutarate <=> L-Glutamate. 2 L-Glutamate + NADP+ <=> L-Glutamine + 2-Oxoglutarate + NADPH + H+ (R00114, EC 1.4.1.13). Catalysed by glutamate synthase (NADPH) large chain: gltB; glutamate synthase (NADPH) small chain: M9980_13915.
L-Glutamate <=> (S)-1-Pyrroline-5-carboxylate. (S)-1-Pyrroline-5-carboxylate + NAD+ + 2 H2O <=> L-Glutamate + NADH + H+ (R00707, EC 1.2.1.88). Catalysed by RHH-type transcriptional regulator, proline utilization regulon repressor / proline dehydrogenase / delta 1-pyrroline-5-carboxylate dehydrogenase: M9980_13360.
2-Oxoglutarate <=> L-Glutamate. L-Glutamate + NAD+ + H2O <=> 2-Oxoglutarate + Ammonia + NADH + H+ (R00243, EC 1.4.1.2). Catalysed by glutamate dehydrogenase: M9980_09660.
(4R)-4-Hydroxy-2-oxoglutarate <=> L-erythro-4-Hydroxyglutamate. L-erythro-4-Hydroxyglutamate + 2-Oxoglutarate <=> (4R)-4-Hydroxy-2-oxoglutarate + L-Glutamate (R05052, EC 2.6.1.1). Catalysed by aspartate aminotransferase: M9980_11950.
L-erythro-4-Hydroxyglutamate <=> L-1-Pyrroline-3-hydroxy-5-carboxylate. L-1-Pyrroline-3-hydroxy-5-carboxylate + NAD+ + 2 H2O <=> L-erythro-4-Hydroxyglutamate + NADH + H+ (R04444, EC 1.2.1.88). Catalysed by RHH-type transcriptional regulator, proline utilization regulon repressor / proline dehydrogenase / delta 1-pyrroline-5-carboxylate dehydrogenase: M9980_13360.
L-erythro-4-Hydroxyglutamate <=> L-1-Pyrroline-3-hydroxy-5-carboxylate. L-1-Pyrroline-3-hydroxy-5-carboxylate + NADP+ + 2 H2O <=> L-erythro-4-Hydroxyglutamate + NADPH + H+ (R04445, EC 1.2.1.88). Catalysed by RHH-type transcriptional regulator, proline utilization regulon repressor / proline dehydrogenase / delta 1-pyrroline-5-carboxylate dehydrogenase: M9980_13360.
L-erythro-4-Hydroxyglutamate <=> L-4-Hydroxyglutamate semialdehyde. L-erythro-4-Hydroxyglutamate + NADH + H+ <=> L-4-Hydroxyglutamate semialdehyde + NAD+ + H2O (R05051, EC 1.2.1.88). Catalysed by RHH-type transcriptional regulator, proline utilization regulon repressor / proline dehydrogenase / delta 1-pyrroline-5-carboxylate dehydrogenase: M9980_13360.
Glycine <=> L-Threonine. L-Threonine <=> Glycine + Acetaldehyde (R00751, EC 4.1.2.48). Catalysed by threonine aldolase: M9980_10345.
(S)-Lactate <=> Acetate. (S)-Lactate + Oxygen <=> Acetate + CO2 + H2O (R00319, EC 1.13.12.4). Catalysed by lactate 2-monooxygenase: M9980_13335.
Acetate <=> Acetyl adenylate. ATP + Acetate <=> Diphosphate + Acetyl adenylate (R00316, EC 6.2.1.1). Catalysed by acetyl-CoA synthetase: acs.
Acetyl adenylate <=> Acetyl-CoA. Acetyl adenylate + CoA <=> AMP + Acetyl-CoA (R00236, EC 6.2.1.1). Catalysed by acetyl-CoA synthetase: acs.
Acetaldehyde <=> Acetate. Acetaldehyde + NAD+ + H2O <=> Acetate + NADH + H+ (R00710, EC 1.2.1.3). Catalysed by aldehyde dehydrogenase (NAD+): M9980_13445.
Acetaldehyde <=> Acetate. Acetaldehyde + NADP+ + H2O <=> Acetate + NADPH + H+ (R00711, EC 1.2.1.-). Catalysed by aldehyde dehydrogenase: M9980_03715.
alpha-D-Ribose 1,2-cyclic phosphate 5-phosphate <=> D-Ribose 1,5-bisphosphate. alpha-D-Ribose 1,2-cyclic phosphate 5-phosphate + H2O <=> D-Ribose 1,5-bisphosphate (R10205, EC 3.1.4.55). Catalysed by phosphoribosyl 1,2-cyclic phosphate phosphodiesterase: M9980_05205.
Acetyl phosphate <=> Acetate. Acetyl phosphate + H2O <=> Acetate + Orthophosphate (R00317, EC 3.6.1.7). Catalysed by acylphosphatase: M9980_05420.
Pyruvate <=> L-Cysteine. L-Cysteine + H2O <=> Hydrogen sulfide + Pyruvate + Ammonia (R00782, EC 4.4.1.13). Catalysed by cysteine-S-conjugate beta-lyase: metC.
L-Cystine <=> Thiocysteine. L-Cystine + H2O <=> Pyruvate + Ammonia + Thiocysteine (R02408, EC 4.4.1.13). Catalysed by cysteine-S-conjugate beta-lyase: metC.
L-Cysteate <=> 3-Sulfopyruvate. L-Cysteate + 2-Oxoglutarate <=> 3-Sulfopyruvate + L-Glutamate (R02433, EC 2.6.1.1). Catalysed by aspartate aminotransferase: M9980_11950.
D-Alanine <=> D-Alanyl-D-alanine. ATP + 2 D-Alanine <=> ADP + Orthophosphate + D-Alanyl-D-alanine (R01150, EC 6.3.2.4). Catalysed by D-alanine-D-alanine ligase: M9980_06900.
Pyruvate <=> Mercaptopyruvate. Mercaptopyruvate + Thioredoxin <=> Hydrogen sulfide + Pyruvate + Thioredoxin disulfide (R03105, EC 2.8.1.2). Catalysed by thiosulfate/3-mercaptopyruvate sulfurtransferase: M9980_00270.
3-Sulfinylpyruvate <=> 3-Sulfino-L-alanine. 3-Sulfino-L-alanine + 2-Oxoglutarate <=> 3-Sulfinylpyruvate + L-Glutamate (R02619, EC 2.6.1.1). Catalysed by aspartate aminotransferase: M9980_11950.
L-Cysteine + [Enzyme]-cysteine <=> [Enzyme]-S-sulfanylcysteine. [Enzyme]-cysteine + L-Cysteine <=> [Enzyme]-S-sulfanylcysteine + L-Alanine (R07460, EC 2.8.1.7). Catalysed by cysteine desulfurase: M9980_06070, M9980_06075.
Mercaptopyruvate <=> L-Cysteine. L-Cysteine + 2-Oxoglutarate <=> Mercaptopyruvate + Glutamate (R00896, EC 2.6.1.1). Catalysed by aspartate aminotransferase: M9980_11950.
Phosphoenolpyruvate <=> Pyruvate. Nucleoside triphosphate + Pyruvate <=> NDP + Phosphoenolpyruvate (R02320, EC 2.7.1.40). Catalysed by pyruvate kinase: pyk.
Oxaloacetate <=> L-Aspartate. L-Aspartate + H2O + Oxygen <=> Oxaloacetate + Ammonia + Hydrogen peroxide (R00357, EC 1.4.3.16). Catalysed by L-aspartate oxidase: nadB.
Glyoxylate <=> Glycolate. Glycolate + NAD+ <=> Glyoxylate + NADH + H+ (R00717, EC 1.1.1.26). Catalysed by glyoxylate reductase: M9980_03430.
2-Oxoglutarate <=> Succinyl-CoA. 2-Oxoglutarate + CoA + NAD+ <=> Succinyl-CoA + CO2 + NADH + H+ (R08549, EC 1.2.1.105). Catalysed by 2-oxoglutarate dehydrogenase E1 component: M9980_00535; dihydrolipoyl dehydrogenase: lpdA; 2-oxoglutarate dehydrogenase E2 component (dihydrolipoamide succinyltransferase): odhB.
D-Glutamate <=> D-Glutamine. D-Glutamine + H2O <=> D-Glutamate + Ammonia (R01579, EC 3.5.1.2). Catalysed by phosphoribosylformylglycinamidine synthase subunit PurQ / glutaminase: purQ.
2-Methylpropanoyl-CoA <=> 2-Methylprop-2-enoyl-CoA. 2-Methylpropanoyl-CoA + Acceptor <=> 2-Methylprop-2-enoyl-CoA + Reduced acceptor (R02661, EC 1.3.8.7). Catalysed by acyl-CoA dehydrogenase: M9980_04770.
2-Methylprop-2-enoyl-CoA <=> (S)-3-Hydroxyisobutyryl-CoA. 2-Methylprop-2-enoyl-CoA + H2O <=> (S)-3-Hydroxyisobutyryl-CoA (R04224, EC 4.2.1.17). Catalysed by enoyl-CoA hydratase: M9980_02360.
(S)-3-Hydroxyisobutyrate <=> (S)-Methylmalonate semialdehyde. (S)-3-Hydroxyisobutyrate + NAD+ <=> (S)-Methylmalonate semialdehyde + NADH + H+ (R05066, EC 1.1.1.31). Catalysed by 3-hydroxyisobutyrate dehydrogenase: mmsB (M9980_02365).
(S)-Methylmalonate semialdehyde <=> Propanoyl-CoA. (S)-Methylmalonate semialdehyde + CoA + NAD+ <=> Propanoyl-CoA + CO2 + NADH + H+ (R00935, EC 1.2.1.27). Catalysed by malonate-semialdehyde dehydrogenase (acetylating) / methylmalonate-semialdehyde dehydrogenase: M9980_02330.
(S)-Methylmalonate semialdehyde <=> Methylmalonate. (S)-Methylmalonate semialdehyde + NAD+ + H2O <=> Methylmalonate + NADH + H+ (R03869, EC 1.2.1.3). Catalysed by aldehyde dehydrogenase (NAD+): M9980_13445.
2-Methylpropanoyl-CoA <=> [Dihydrolipoyllysine-residue (2-methylpropanoyl)transferase] S-(2-methylpropanoyl)dihydrolipoyllysine. 2-Methylpropanoyl-CoA + Enzyme N6-(dihydrolipoyl)lysine <=> CoA + [Dihydrolipoyllysine-residue (2-methylpropanoyl)transferase] S-(2-methylpropanoyl)dihydrolipoyllysine (R02662, EC 2.3.1.168). Catalysed by 2-oxoisovalerate dehydrogenase E2 component (dihydrolipoyl transacylase): M9980_14170.
Phenylpyruvate <=> 2-Hydroxyphenylacetate. Phenylpyruvate + Oxygen <=> 2-Hydroxyphenylacetate + CO2 (R01372, EC 1.13.11.27). Catalysed by 4-hydroxyphenylpyruvate dioxygenase: hppD.
2-Phenylacetamide <=> Phenylacetic acid. 2-Phenylacetamide + H2O <=> Phenylacetic acid + Ammonia (R02540, EC 3.5.1.4). Catalysed by amidase: M9980_13330.
L-Phenylalanine <=> 2-Phenylacetamide. L-Phenylalanine + Oxygen <=> 2-Phenylacetamide + CO2 (R00698, EC 1.11.1.21). Catalysed by catalase-peroxidase: katG (M9980_11355).
L-Phenylalanine <=> L-Tyrosine. Tetrahydrobiopterin + L-Phenylalanine + Oxygen <=> Dihydrobiopterin + L-Tyrosine + H2O (R01795, EC 1.14.16.1). Catalysed by phenylalanine-4-hydroxylase: phhA (M9980_00125).
Mandelonitrile <=> Prunasin. Prunasin + H2O <=> Mandelonitrile + D-Glucose (R02558, EC 3.2.1.21). Catalysed by beta-glucosidase: bglX (M9980_13275); beta-glucosidase: M9980_13260.
Prunasin <=> Amygdalin. Prunasin + D-Glucose <=> Amygdalin + H2O (R02985, EC 3.2.1.21). Catalysed by beta-glucosidase: bglX; beta-glucosidase: M9980_13260.
Quercetin <=> Isoquercitrin. Isoquercitrin + H2O <=> Quercetin + beta-D-Glucose (R13065, EC 3.2.1.21). Catalysed by beta-glucosidase: bglX; beta-glucosidase: M9980_13260.
4-Coumaryl alcohol <=> p-Hydroxyphenyl lignin (R04007, EC 1.11.1.21). Catalysed by catalase-peroxidase: katG.
Coniferyl alcohol <=> Guaiacyl lignin (R02596, EC 1.11.1.21). Catalysed by catalase-peroxidase: katG.
Sinapyl alcohol <=> Syringyl lignin (R03919, EC 1.11.1.21). Catalysed by catalase-peroxidase: katG.
Itaconate <=> Itaconyl-CoA. ATP + Itaconate + CoA <=> ADP + Orthophosphate + Itaconyl-CoA (R02404, EC 6.2.1.5). Catalysed by succinyl-CoA synthetase alpha subunit: sucD; succinyl-CoA synthetase beta subunit: sucC.
GTP <=> GMP. GTP + H2O <=> GMP + Diphosphate (R00426, EC 3.6.1.9). Catalysed by nucleoside triphosphate diphosphatase: mazG.
GTP <=> Guanosine 3'-diphosphate 5'-triphosphate. ATP + GTP <=> AMP + Guanosine 3'-diphosphate 5'-triphosphate (R00429, EC 2.7.6.5). Catalysed by GTP diphosphokinase / guanosine-3',5'-bis(diphosphate) 3'-diphosphatase: M9980_01440.
Guanosine 3'-diphosphate 5'-triphosphate <=> Guanosine 3',5'-bis(diphosphate). Guanosine 3'-diphosphate 5'-triphosphate + H2O <=> Guanosine 3',5'-bis(diphosphate) + Orthophosphate (R03409, EC 3.6.1.11, 3.6.1.40). Catalysed by exopolyphosphatase / guanosine-5'-triphosphate,3'-diphosphate pyrophosphatase: M9980_06435, M9980_10755.
Guanosine 3',5'-bis(diphosphate) <=> GDP. Guanosine 3',5'-bis(diphosphate) + H2O <=> GDP + Diphosphate (R00336, EC 3.1.7.2). Catalysed by GTP diphosphokinase / guanosine-3',5'-bis(diphosphate) 3'-diphosphatase: M9980_01440.
GDP <=> GTP. GTP + Pyruvate <=> GDP + Phosphoenolpyruvate (R00430, EC 2.7.1.40). Catalysed by pyruvate kinase: pyk.
Xanthosine 5'-phosphate <=> Xanthosine. Xanthosine 5'-phosphate + H2O <=> Xanthosine + Orthophosphate (R02719, EC 3.1.3.5). Catalysed by 5'/3'-nucleotidase: surE.
dGTP <=> dGMP. dGTP + H2O <=> dGMP + Diphosphate (R01855, EC 3.6.1.-). Catalysed by XTP/dITP diphosphohydrolase: rdgB (M9980_08780).
dGTP <=> Deoxyguanosine. dGTP + H2O <=> Deoxyguanosine + Triphosphate (R01856, EC 3.1.5.1). Catalysed by dGTPase: M9980_06875.
Deoxyguanosine <=> dGMP. dGMP + H2O <=> Deoxyguanosine + Orthophosphate (R01968, EC 3.1.3.5). Catalysed by 5'/3'-nucleotidase: surE.
Dihydrofolate <=> Folate. Dihydrofolate + NAD+ <=> Folate + NADH + H+ (R02235, EC 1.5.1.3). Catalysed by dihydrofolate reductase: M9980_00675.
Folate <=> Tetrahydrofolate. Tetrahydrofolate + 2 NAD+ <=> Folate + 2 NADH + 2 H+ (R00937, EC 1.5.1.3). Catalysed by dihydrofolate reductase: M9980_00675.
Folinic acid <=> 5,10-Methenyltetrahydrofolate. ATP + Folinic acid + H+ <=> ADP + Orthophosphate + 5,10-Methenyltetrahydrofolate (R02301, EC 6.3.3.2). Catalysed by 5-formyltetrahydrofolate cyclo-ligase: M9980_04860.
Tetrahydrofolate <=> 10-Formyltetrahydrofolate. L-Methionyl-tRNA + 10-Formyltetrahydrofolate <=> Tetrahydrofolate + N-Formylmethionyl-tRNA (R03940, EC 2.1.2.9). Catalysed by methionyl-tRNA formyltransferase: fmt (M9980_04435).
Tetrahydrofolate <=> 5,10-Methenyltetrahydrofolate. 5'-Phosphoribosylglycinamide + 5,10-Methenyltetrahydrofolate + H2O <=> 5'-Phosphoribosyl-N-formylglycinamide + Tetrahydrofolate (R04326, EC 2.1.2.2). Catalysed by phosphoribosylglycinamide formyltransferase 1: purN.
Folate <=> Tetrahydrofolate. Tetrahydrofolate + 2 NADP+ <=> Folate + 2 NADPH + 2 H+ (R00940, EC 1.5.1.3). Catalysed by dihydrofolate reductase: M9980_00675.
Dihydrofolate <=> Folate. Dihydrofolate + NADP+ <=> Folate + NADPH + H+ (R02236, EC 1.5.1.3). Catalysed by dihydrofolate reductase: M9980_00675.
Thiosulfate <=> Sulfite. Thiosulfate + Cyanide ion <=> Sulfite + Thiocyanate (R01931, EC 2.8.1.1). Catalysed by thiosulfate/3-mercaptopyruvate sulfurtransferase: M9980_00270.
AMP <=> Adenine. AMP + H2O <=> Adenine + D-Ribose 5-phosphate (R00182, EC 3.2.2.4). Catalysed by AMP nucleosidase: M9980_03485.
Adenosine <=> Adenine. Adenosine + Orthophosphate <=> Adenine + alpha-D-Ribose 1-phosphate (R01561, EC 2.4.2.1). Catalysed by purine-nucleoside/S-methyl-5'-thioadenosine phosphorylase / adenosine deaminase: pgeF.
ATP <=> AMP. ATP + H2O <=> AMP + Diphosphate (R00087, EC 3.6.1.9). Catalysed by nucleoside triphosphate diphosphatase: mazG.
dATP <=> dADP. dATP + Pyruvate <=> dADP + Phosphoenolpyruvate (R01138, EC 2.7.1.40). Catalysed by pyruvate kinase: pyk.
dADP <=> dAMP. ATP + dAMP <=> ADP + dADP (R01547, EC 2.7.4.3). Catalysed by adenylate kinase: M9980_02650.
dAMP <=> Deoxyadenosine. dAMP + H2O <=> Deoxyadenosine + Orthophosphate (R02088, EC 3.1.3.5). Catalysed by 5'/3'-nucleotidase: surE.
Methanesulfonic acid <=> Sulfite. Methanesulfonic acid + Reduced FMN + Oxygen <=> FMN + Sulfite + H2O + Formaldehyde (R10206, EC 1.14.14.34, 1.14.14.5). Catalysed by FMN reductase: M9980_13735.
Methanethiol <=> Dimethyl sulfide. S-Adenosyl-L-methionine + Methanethiol <=> S-Adenosyl-L-homocysteine + Dimethyl sulfide (R11546, EC 2.1.1.334). Catalysed by methanethiol S-methyltransferase: M9980_12605.
L-Methionine <=> Methanethiol. L-Methionine + H2O <=> Methanethiol + Ammonia + 2-Oxobutanoate (R00654, EC 4.4.1.11). Catalysed by methionine-gamma-lyase: M9980_12455.
L-Methionine <=> L-Methionine S-oxide. L-Methionine + Thioredoxin disulfide + H2O <=> L-Methionine S-oxide + Thioredoxin (R02025, EC 1.8.4.14). Catalysed by L-methionine (R)-S-oxide reductase: M9980_02475.
Cob(I)yrinate a,c diamide <=> Adenosyl cobyrinate a,c diamide. Cob(I)yrinate a,c diamide + ATP <=> Adenosyl cobyrinate a,c diamide + Triphosphate (R05220, EC 2.5.1.17). Catalysed by cob(I)alamin adenosyltransferase: M9980_10320.
Hypoxanthine <=> Adenine. Adenine + H2O <=> Hypoxanthine + Ammonia (R01244, EC 3.5.4.2). Catalysed by adenine deaminase: M9980_03590.
Dimethylallyl diphosphate <=> tRNA containing 6-isopentenyladenosine. Dimethylallyl diphosphate + tRNA adenine <=> Diphosphate + tRNA containing 6-isopentenyladenosine (R01122, EC 2.5.1.75). Catalysed by tRNA dimethylallyltransferase: miaA (M9980_03185).
3-Methyl-2-oxobutanoic acid <=> L-Valine. L-Valine + H2O + NAD+ <=> 3-Methyl-2-oxobutanoic acid + Ammonia + NADH + H+ (R01434, EC 1.4.1.9). Catalysed by leucine dehydrogenase: M9980_03355.
3-Methyl-2-oxobutanoic acid <=> [Dihydrolipoyllysine-residue (2-methylpropanoyl)transferase] S-(2-methylpropanoyl)dihydrolipoyllysine. 3-Methyl-2-oxobutanoic acid + Enzyme N6-(lipoyl)lysine <=> [Dihydrolipoyllysine-residue (2-methylpropanoyl)transferase] S-(2-methylpropanoyl)dihydrolipoyllysine + CO2 (R01701, EC 1.2.4.4). Catalysed by 2-oxoisovalerate dehydrogenase E1 component subunit alpha: M9980_14160; 2-oxoisovalerate dehydrogenase E1 component subunit beta: M9980_14165; 2-oxoisovalerate dehydrogenase E1 component: M9980_10145.
2-Oxobutanoate <=> 2-(alpha-Hydroxypropyl)thiamine diphosphate. 2-Oxobutanoate + Thiamin diphosphate <=> 2-(alpha-Hydroxypropyl)thiamine diphosphate + CO2 (R10996, EC 1.2.4.4). Catalysed by 2-oxoisovalerate dehydrogenase E1 component subunit alpha: M9980_14160; 2-oxoisovalerate dehydrogenase E1 component subunit beta: M9980_14165; 2-oxoisovalerate dehydrogenase E1 component: M9980_10145.
2-(alpha-Hydroxypropyl)thiamine diphosphate <=> Enzyme N6-(S-propyldihydrolipoyl)lysine. 2-(alpha-Hydroxypropyl)thiamine diphosphate + Enzyme N6-(lipoyl)lysine <=> Enzyme N6-(S-propyldihydrolipoyl)lysine + Thiamin diphosphate (R10997, EC 1.2.4.4). Catalysed by 2-oxoisovalerate dehydrogenase E1 component subunit alpha: M9980_14160; 2-oxoisovalerate dehydrogenase E1 component subunit beta: M9980_14165; 2-oxoisovalerate dehydrogenase E1 component: M9980_10145.
(S)-3-Methyl-2-oxopentanoic acid <=> L-Isoleucine. L-Isoleucine + NAD+ + H2O <=> (S)-3-Methyl-2-oxopentanoic acid + Ammonia + NADH + H+ (R02196, EC 1.4.1.9). Catalysed by leucine dehydrogenase: M9980_03355.
(S)-3-Methyl-2-oxopentanoic acid <=> [Dihydrolipoyllysine-residue (2-methylpropanoyl)transferase] S-(2-methylbutanoyl)dihydrolipoyllysine. (S)-3-Methyl-2-oxopentanoic acid + Enzyme N6-(lipoyl)lysine <=> [Dihydrolipoyllysine-residue (2-methylpropanoyl)transferase] S-(2-methylbutanoyl)dihydrolipoyllysine + CO2 (R04225, EC 1.2.4.4). Catalysed by 2-oxoisovalerate dehydrogenase E1 component subunit alpha: M9980_14160; 2-oxoisovalerate dehydrogenase E1 component subunit beta: M9980_14165; 2-oxoisovalerate dehydrogenase E1 component: M9980_10145.
(S)-2-Methylbutanoyl-CoA <=> [Dihydrolipoyllysine-residue (2-methylpropanoyl)transferase] S-(2-methylbutanoyl)dihydrolipoyllysine. (S)-2-Methylbutanoyl-CoA + Enzyme N6-(dihydrolipoyl)lysine <=> CoA + [Dihydrolipoyllysine-residue (2-methylpropanoyl)transferase] S-(2-methylbutanoyl)dihydrolipoyllysine (R03174, EC 2.3.1.168). Catalysed by 2-oxoisovalerate dehydrogenase E2 component (dihydrolipoyl transacylase): M9980_14170.
D-Fructose <=> D-Fructose 6-phosphate. ATP + D-Fructose <=> ADP + D-Fructose 6-phosphate (R00760, EC 2.7.1.4). Catalysed by fructokinase: M9980_10730.
D-Fructose 1-phosphate <=> Glycerone phosphate. D-Fructose 1-phosphate <=> Glycerone phosphate + D-Glyceraldehyde (R02568, EC 4.1.2.13). Catalysed by fructose-bisphosphate aldolase, class I: M9980_04895.
D-Mannose <=> D-Mannose 6-phosphate. Protein N(pi)-phospho-L-histidine + D-Mannose <=> Protein histidine + D-Mannose 6-phosphate (R02630, EC 2.7.1.191). Catalysed by mannose PTS system EIIA component: M9980_04470.
beta-D-Glucose <=> beta-D-Glucose 6-phosphate. ATP + beta-D-Glucose <=> ADP + beta-D-Glucose 6-phosphate (R01600, EC 2.7.1.2). Catalysed by glucokinase: glk.
CTP <=> CMP. CTP + H2O <=> CMP + Diphosphate (R00515, EC 3.6.1.9, 3.6.1.-). Catalysed by nucleoside triphosphate diphosphatase: mazG; nucleoside triphosphate pyrophosphatase: M9980_07865, M9980_12090.
CMP <=> Cytidine. CMP + H2O <=> Cytidine + Orthophosphate (R00511, EC 3.1.3.5). Catalysed by 5'/3'-nucleotidase: surE.
Cytidine <=> Uridine. Cytidine + H2O <=> Uridine + Ammonia (R01878, EC 3.5.4.5). Catalysed by cytidine deaminase: M9980_05460.
CDP <=> CMP. ATP + CMP <=> ADP + CDP (R00512, EC 2.7.4.25). Catalysed by CMP/dCMP kinase: cmk (M9980_07195).
dCTP <=> dUTP. dCTP + H2O <=> dUTP + Ammonia (R02325, EC 3.5.4.13). Catalysed by dCTP deaminase: dcd (M9980_05470).
dUDP <=> dUMP. ATP + dUMP <=> ADP + dUDP (R02098, EC 2.7.4.9). Catalysed by dTMP kinase: tmk.
L-Serine <=> Dehydroalanine. L-Serine <=> Dehydroalanine + H2O (R00590, EC 4.3.1.17). Catalysed by L-serine dehydratase: M9980_08285.
L-Serine <=> 5,10-Methylenetetrahydromethanopterin. L-Serine + 5,6,7,8-Tetrahydromethanopterin <=> 5,10-Methylenetetrahydromethanopterin + Glycine + H2O (R09099, EC 2.1.2.1). Catalysed by glycine hydroxymethyltransferase: M9980_09115.
N-Acetyl-D-glucosamine <=> N-Acetyl-alpha-D-glucosamine 1-phosphate. N-Acetyl-D-glucosamine + ATP <=> N-Acetyl-alpha-D-glucosamine 1-phosphate + ADP (R08968, EC 2.7.1.162, 2.7.1.-). Catalysed by N-acetylmuramate 1-kinase: M9980_03530.
Chitobiose <=> N-Acetyl-D-glucosamine. Chitobiose + H2O <=> 2 N-Acetyl-D-glucosamine (R00022, EC 3.2.1.52). Catalysed by beta-N-acetylhexosaminidase: nagZ (M9980_06850).
Uroporphyrinogen I <=> Coproporphyrinogen I. Uroporphyrinogen I <=> Coproporphyrinogen I + 4 CO2 (R04972, EC 4.1.1.37). Catalysed by uroporphyrinogen decarboxylase: hemE.
Heme <=> Heme O. Heme + H2O + trans,trans-Farnesyl diphosphate <=> Heme O + Diphosphate (R07411, EC 2.5.1.141). Catalysed by heme o synthase: M9980_10435.
Heme O <=> Heme A. Heme O + H2O + 2 Acceptor <=> Heme A + 2 Reduced acceptor (R07412, EC 1.17.99.9). Catalysed by heme a synthase: M9980_02040.
L-Proline <=> Hydroxyproline. L-Proline + 2-Oxoglutarate + Oxygen <=> Hydroxyproline + Succinate + CO2 (R01252, EC 1.14.11.2). Catalysed by prolyl 4-hydroxylase: M9980_03345, M9980_05690.
Hydroxyproline <=> L-1-Pyrroline-3-hydroxy-5-carboxylate. Hydroxyproline + NAD+ <=> L-1-Pyrroline-3-hydroxy-5-carboxylate + NADH + H+ (R03291, EC 1.5.1.2). Catalysed by pyrroline-5-carboxylate reductase: M9980_09335.
Hydroxyproline <=> L-1-Pyrroline-3-hydroxy-5-carboxylate. Hydroxyproline + NADP+ <=> L-1-Pyrroline-3-hydroxy-5-carboxylate + NADPH + H+ (R03293, EC 1.5.1.2). Catalysed by pyrroline-5-carboxylate reductase: M9980_09335.
UMP <=> UTP. UTP + H2O <=> UMP + Diphosphate (R00662, EC 3.6.1.9, 3.6.1.-). Catalysed by nucleoside triphosphate diphosphatase: mazG; nucleoside triphosphate pyrophosphatase: M9980_07865, M9980_12090.
UMP <=> Uridine. UMP + H2O <=> Uridine + Orthophosphate (R00963, EC 3.1.3.5). Catalysed by 5'/3'-nucleotidase: surE.
Thiamin diphosphate <=> Thiamin triphosphate. Thiamin diphosphate + ADP <=> Thiamin triphosphate + AMP (R11319, EC 2.7.4.3). Catalysed by adenylate kinase: M9980_02650.
Inositol 1-phosphate <=> myo-Inositol. Inositol 1-phosphate + H2O <=> myo-Inositol + Orthophosphate (R01185, EC 3.1.3.25). Catalysed by myo-inositol-1(or 4)-monophosphatase: M9980_04925, M9980_08425.
Triacylated phosphatidyl-myo-inositol dimannoside <=> Triacylated phosphatidyl-myo-inositol trimannoside. GDP-D-mannose + Triacylated phosphatidyl-myo-inositol dimannoside <=> GDP + Triacylated phosphatidyl-myo-inositol trimannoside (R11994, EC 2.4.1.-). Catalysed by alpha-1,6-mannosyltransferase: M9980_07295.
Menaquinone <=> Menaquinol. Menaquinone + H+ + NADH <=> Menaquinol + NAD+ (R02964, EC 1.6.5.2). Catalysed by NAD(P)H dehydrogenase (quinone): wrbA (M9980_02450).
3,4-Dihydroxybenzoate <=> 4-Carboxy-2-hydroxymuconate semialdehyde. 3,4-Dihydroxybenzoate + Oxygen <=> 4-Carboxy-2-hydroxymuconate semialdehyde (R01632, EC 1.13.11.8). Catalysed by protocatechuate 4,5-dioxygenase, alpha chain: ligA (M9980_11040); protocatechuate 4,5-dioxygenase, beta chain: M9980_11035.
2-Polyprenyl-6-methoxyphenol <=> 2-Polyprenyl-6-methoxy-1,4-benzoquinone. 2-Polyprenyl-6-methoxyphenol + Oxygen <=> 2-Polyprenyl-6-methoxy-1,4-benzoquinone + H2O (R08773, EC 1.14.13.-). Catalysed by 2-octaprenyl-6-methoxyphenol hydroxylase: M9980_12225.
2-Polyprenyl-6-methoxy-1,4-benzoquinone <=> 2-Polyprenyl-3-methyl-6-methoxy-1,4-benzoquinone. 2-Polyprenyl-6-methoxy-1,4-benzoquinone + S-Adenosyl-L-methionine <=> 2-Polyprenyl-3-methyl-6-methoxy-1,4-benzoquinone + S-Adenosyl-L-homocysteine (R08774). Catalysed by demethylmenaquinone methyltransferase / 2-methoxy-6-polyprenyl-1,4-benzoquinol methylase: M9980_07460.
2-Polyprenyl-3-methyl-6-methoxy-1,4-benzoquinone <=> 2-Polyprenyl-3-methyl-5-hydroxy-6-methoxy-1,4-benzoquinone. 2-Polyprenyl-3-methyl-6-methoxy-1,4-benzoquinone + Reduced acceptor + Oxygen <=> 2-Polyprenyl-3-methyl-5-hydroxy-6-methoxy-1,4-benzoquinone + Acceptor + H2O (R08775, EC 1.14.13.-). Catalysed by 3-demethoxyubiquinol 3-hydroxylase: M9980_11625.
Links Ubiquinol and Ubiquinone. 2 Ubiquinol + Oxygen + 4 H+ <=> 2 Ubiquinone + 2 H2O + 4 H+ (R11325, EC 7.1.1.7). Catalysed by cytochrome bd ubiquinol oxidase subunit I: M9980_07655; cytochrome bd ubiquinol oxidase subunit II: cydB (M9980_07650).
meso-2,6-Diaminoheptanedioate <=> UDP-N-acetylmuramoyl-L-alanyl-gamma-D-glutamyl-meso-2,6-diaminopimelate. ATP + UDP-N-acetylmuramoyl-L-alanyl-D-glutamate + meso-2,6-Diaminoheptanedioate <=> ADP + Orthophosphate + UDP-N-acetylmuramoyl-L-alanyl-gamma-D-glutamyl-meso-2,6-diaminopimelate (R02788, EC 6.3.2.13). Catalysed by UDP-N-acetylmuramoyl-L-alanyl-D-glutamate--2,6-diaminopimelate ligase: M9980_06945.
UDP-N-acetylmuramoyl-L-alanyl-gamma-D-glutamyl-meso-2,6-diaminopimelate <=> UDP-N-acetylmuramoyl-L-alanyl-D-glutamyl-6-carboxy-L-lysyl-D-alanyl-D-alanine. ATP + UDP-N-acetylmuramoyl-L-alanyl-gamma-D-glutamyl-meso-2,6-diaminopimelate + D-Alanyl-D-alanine <=> ADP + Orthophosphate + UDP-N-acetylmuramoyl-L-alanyl-D-glutamyl-6-carboxy-L-lysyl-D-alanyl-D-alanine (R04617, EC 6.3.2.10). Catalysed by UDP-N-acetylmuramoyl-tripeptide--D-alanyl-D-alanine ligase: M9980_06940.
UDP-N-acetylmuramoyl-L-alanyl-D-glutamyl-6-carboxy-L-lysyl-D-alanyl-D-alanine <=> Undecaprenyl-diphospho-N-acetylmuramoyl-L-alanyl-D-glutamyl-meso-2,6-diaminopimeloyl-D-alanyl-D-alanine. UDP-N-acetylmuramoyl-L-alanyl-D-glutamyl-6-carboxy-L-lysyl-D-alanyl-D-alanine + di-trans,poly-cis-Undecaprenyl phosphate <=> UMP + Undecaprenyl-diphospho-N-acetylmuramoyl-L-alanyl-D-glutamyl-meso-2,6-diaminopimeloyl-D-alanyl-D-alanine (R05630, EC 2.7.8.13). Catalysed by phospho-N-acetylmuramoyl-pentapeptide-transferase: mraY (M9980_06935).
Undecaprenyl-diphospho-N-acetylmuramoyl-L-alanyl-D-glutamyl-meso-2,6-diaminopimeloyl-D-alanyl-D-alanine <=> Undecaprenyl-diphospho-N-acetylmuramoyl-(N-acetylglucosamine)-L-alanyl-D-glutamyl-meso-2,6-diaminopimeloyl-D-alanyl-D-alanine. Undecaprenyl-diphospho-N-acetylmuramoyl-L-alanyl-D-glutamyl-meso-2,6-diaminopimeloyl-D-alanyl-D-alanine + UDP-N-acetyl-alpha-D-glucosamine <=> Undecaprenyl-diphospho-N-acetylmuramoyl-(N-acetylglucosamine)-L-alanyl-D-glutamyl-meso-2,6-diaminopimeloyl-D-alanyl-D-alanine + UDP (R05032, EC 2.4.1.227). Catalysed by UDP-N-acetylglucosamine--N-acetylmuramyl-(pentapeptide) pyrophosphoryl-undecaprenol N-acetylglucosamine transferase: murG (M9980_06920).
UDP-glucose <=> D-Glucose 1-phosphate. UDP-glucose + H2O <=> UMP + D-Glucose 1-phosphate (R00287, EC 3.6.1.9). Catalysed by nucleoside triphosphate diphosphatase: mazG.
Sucrose <=> D-Glucose + D-Fructose. Sucrose + H2O <=> D-Fructose + D-Glucose (R00801, EC 3.2.1.20). Catalysed by alpha-glucosidase: M9980_02900, M9980_02905.
Cellobiose <=> D-Glucose. Cellobiose + H2O <=> 2 D-Glucose (R00306, EC 3.2.1.21). Catalysed by beta-glucosidase: bglX; beta-glucosidase: M9980_13260.
Cellodextrin <=> Cellobiose. Cellodextrin + (n-2) H2O <=> (n-2) D-Glucose + Cellobiose (R02887, EC 3.2.1.21). Catalysed by beta-glucosidase: bglX; beta-glucosidase: M9980_13260.
beta-D-Glucoside <=> D-Glucose. beta-D-Glucoside + H2O <=> D-Glucose + ROH (R03527, EC 3.2.1.21). Catalysed by beta-glucosidase: bglX; beta-glucosidase: M9980_13260.
D-Glucuronolactone <=> D-Glucarate. D-Glucuronolactone + NAD+ + 2 H2O <=> D-Glucarate + NADH + H+ (R02957, EC 1.2.1.3). Catalysed by aldehyde dehydrogenase (NAD+): M9980_13445.
O-Succinyl-L-homoserine <=> L-Homocysteine. O-Succinyl-L-homoserine + Hydrogen sulfide <=> L-Homocysteine + Succinate (R01288, EC 2.5.1.-). Catalysed by O-succinylhomoserine sulfhydrylase: M9980_01935.
Indole-3-acetaldehyde <=> Indole-3-acetate. Indole-3-acetaldehyde + NAD+ + H2O <=> Indole-3-acetate + NADH + H+ (R02678, EC 1.2.1.3). Catalysed by aldehyde dehydrogenase (NAD+): M9980_13445.
(Indol-3-yl)acetamide <=> Indole-3-acetate. (Indol-3-yl)acetamide + H2O <=> Indole-3-acetate + Ammonia (R03096, EC 3.5.1.4). Catalysed by amidase: M9980_13330.
L-Formylkynurenine <=> Formylanthranilate. L-Formylkynurenine + H2O <=> Formylanthranilate + L-Alanine (R03936, EC 3.7.1.3). Catalysed by kynureninase: kynU.
Anthranilate <=> L-Kynurenine. L-Kynurenine + H2O <=> Anthranilate + L-Alanine (R00987, EC 3.7.1.3). Catalysed by kynureninase: kynU.
3-Hydroxyanthranilate <=> Cinnavalininate. 2 3-Hydroxyanthranilate + 4 Oxygen <=> Cinnavalininate + 2 Superoxide + 2 Hydrogen peroxide + 2 H+ (R02670, EC 1.11.1.21, 1.11.1.6). Catalysed by catalase: M9980_12445; catalase-peroxidase: katG.
Nicotinate D-ribonucleotide <=> Deamino-NAD+. Deamino-NAD+ + H2O <=> AMP + Nicotinate D-ribonucleotide (R03004, EC 3.6.1.22, 3.6.1.9). Catalysed by NAD+ diphosphatase: nudC (M9980_10560); nucleoside triphosphate diphosphatase: mazG.
Nicotinate D-ribonucleotide <=> Nicotinate D-ribonucleoside. Nicotinate D-ribonucleotide + H2O <=> Nicotinate D-ribonucleoside + Orthophosphate (R03346, EC 3.1.3.5). Catalysed by 5'/3'-nucleotidase: surE.
NAD+ <=> NADP+. ATP + NAD+ <=> ADP + NADP+ (R00104, EC 2.7.1.23). Catalysed by NAD+ kinase: M9980_03600.
NAD+ <=> Nicotinamide. NAD+ + Histone N6-acetyl-L-lysine + H2O <=> Nicotinamide + Histone-L-lysine + O-Acetyl-ADP-ribose + H+ (R10633, EC 2.3.1.286). Catalysed by NAD-dependent protein deacetylase/lipoamidase: M9980_12760.
NAD+ <=> Nicotinamide. NAD+ + Protein N6-acetyl-L-lysine + H2O <=> Nicotinamide + Protein lysine + O-Acetyl-ADP-ribose + H+ (R10634, EC 2.3.1.286). Catalysed by NAD-dependent protein deacetylase/lipoamidase: M9980_12760.
NAD+ <=> NADP+. NADPH + NAD+ + H+ <=> NADP+ + NADH + H+ (R13176, EC 7.1.1.1). Catalysed by proton-translocating NAD(P)+ transhydrogenase subunit alpha: M9980_11430, M9980_11440; proton-translocating NAD(P)+ transhydrogenase subunit beta: M9980_11445.
dGDP <=> dGTP. dGTP + Pyruvate <=> dGDP + Phosphoenolpyruvate (R01858, EC 2.7.1.40). Catalysed by pyruvate kinase: pyk.
dGDP <=> dGMP. ATP + dGMP <=> ADP + dGDP (R02090, EC 2.7.4.8). Catalysed by guanylate kinase: gmk.
dCDP <=> dCMP. ATP + dCMP <=> ADP + dCDP (R01665, EC 2.7.4.25). Catalysed by CMP/dCMP kinase: cmk.
4-Methyl-2-oxopentanoate <=> L-Leucine. L-Leucine + H2O + NAD+ <=> 4-Methyl-2-oxopentanoate + Ammonia + NADH + H+ (R01088, EC 1.4.1.9). Catalysed by leucine dehydrogenase: M9980_03355.
Links Enzyme N6-(lipoyl)lysine + 4-Methyl-2-oxopentanoate and [Dihydrolipoyllysine-residue (2-methylpropanoyl)transferase] S-(3-methylbutanoyl)dihydrolipoyllysine. 4-Methyl-2-oxopentanoate + Enzyme N6-(lipoyl)lysine <=> [Dihydrolipoyllysine-residue (2-methylpropanoyl)transferase] S-(3-methylbutanoyl)dihydrolipoyllysine + CO2 (R01702, EC 1.2.4.4). Catalysed by 2-oxoisovalerate dehydrogenase E1 component subunit alpha: M9980_14160; 2-oxoisovalerate dehydrogenase E1 component subunit beta: M9980_14165; 2-oxoisovalerate dehydrogenase E1 component: M9980_10145.
L-Alanine <=> Pyruvate. L-Alanine + NAD+ + H2O <=> Pyruvate + Ammonia + NADH + H+ (R00396, EC 1.4.1.1). Catalysed by alanine dehydrogenase: ald (M9980_03395).
L-Alanine <=> D-Alanine (R00401, EC 5.1.1.1). Catalysed by alanine racemase: M9980_01490.
4-Guanidinobutanamide <=> 4-Guanidinobutanoate. 4-Guanidinobutanamide + H2O <=> 4-Guanidinobutanoate + Ammonia (R03180, EC 3.5.1.4). Catalysed by amidase: M9980_13330.
